CL_bin_20_pep (JianfengLiu1/Biohydrogen_GEMs_iMeta): Nitrogen metabolism
Organism: an organism or community that the file does not name
6 reactions and 1 gene.
The model file names no subsystems; reactions are grouped by the subsystem or pathway that their identifiers have in BiGG, VMH, KEGG or MetaCyc, so a group may be only a fragment of its pathway.

1. Nitrate reductase (Ubiquinol-8) (NO3R1bpp)
   Nitrate [periplasm] + Ubiquinol-8 [cytosol] => H2O [periplasm] + Nitrite [periplasm] + Ubiquinone-8 [cytosol]

2. Nitrite Reductase (Ubiquinole-8, periplasm) (NTRIR3pp)
   2 H+ [periplasm] + Nitrite [periplasm] + 3 Ubiquinol-8 [cytosol] => 2 H2O [periplasm] + Ammonium [periplasm] + 3 Ubiquinone-8 [cytosol]

3. Nitrite Reductase (Menaquinole-8, periplasm) (NTRIR4pp)
   2 H+ [periplasm] + 3 Menaquinol 8 [cytosol] + Nitrite [periplasm] => 2 H2O [periplasm] + 3 Menaquinone 8 [cytosol] + Ammonium [periplasm]

4. Nitrite Reductase (NADPH) (NTRIR2y), EC 1.7.1.4
   5 H+ + 3 NADPH + Nitrite => 2 H2O + 3 NADP+ + Ammonium  (cytosol)
   Genes: CL_bin_20_GM001257

5. Carbamate kinase (CBMKr), EC 2.7.2.2
   ATP + CO2 + Ammonium <=> Carbamoyl phosphate + ADP + 2 H+  (cytosol)

6. Glutamate dehydrogenase (NAD) (GDH1), EC 1.4.1.2, 1.4.1.3, 1.4.1.4
   L-Glutamate + H2O + NAD+ <=> 2-Oxoglutarate + 2 H+ + NADH + Ammonia  (cytosol)